One subsystem of AGORA2 Streptococcus pneumoniae EU NP04, a genome-scale metabolic model of Streptococcus pneumoniae EU NP04, version 2.01: 11 reactions and 12 genes.

reaction | equation | compartment | EC | gene rule | PMID
3-deoxy-D-arabino-heptulosonate 7-phosphate synthetase | D-Erythrose 4-phosphate + H2O + Phosphoenolpyruvate -> 2-Dehydro-3-deoxy-D-arabino-heptonate 7-phosphate + phosphate | cytosol | 4.1.2.15 | unknown gene and (CN48_RS11510 or CN48_RS11515) and unknown gene | -
3-dehydroquinate synthase | 2-Dehydro-3-deoxy-D-arabino-heptonate 7-phosphate -> 3-Dehydroquinate + phosphate | cytosol | 4.2.3.4 | CN48_RS10050 | -
3-dehydroquinate dehydratase, irreversible | 3-Dehydroquinate -> 3-Dehydroshikimate + H2O | cytosol | 4.2.1.10 | CN48_RS10060 | -
shikimate dehydrogenase | 3-Dehydroshikimate + H+ + NADPH <-> NADP+ + Shikimate | cytosol | 1.1.1.25 | CN48_RS10055 | -
shikimate kinase | ATP + Shikimate -> ADP + H+ + Shikimate 5-phosphate | cytosol | 2.7.1.71 | 760880.3.1396_1.peg | -
3-phosphoshikimate 1-carboxyvinyltransferase | Phosphoenolpyruvate + Shikimate 5-phosphate <-> 5-O-(1-Carboxyvinyl)-3-phosphoshikimate + phosphate | cytosol | 2.5.1.19 | 760880.3.1397.peg | -
chorismate synthase | 5-O-(1-Carboxyvinyl)-3-phosphoshikimate -> chorismate + phosphate | cytosol | 4.2.3.5 | 760880.3.1400_9.peg | -
chorismate mutase | chorismate -> Prephenate | cytosol | 5.4.99.5 | 760880.3.1339_10.peg | -
L-arogenate:2-oxoglutarate aminotransferase | L-Arogenate + Oxaloacetate <-> L-aspartate + Prephenate | cytosol | 2.6.1.57 | 760880.3.131_18.peg or 760880.3.1566_21.peg | -
prephenate dehydratase | H+ + Prephenate -> CO2 + H2O + keto-phenylpyruvate | cytosol | 4.2.1.51 | 760880.3.1395_13.peg | -
Phenylalanine Transaminase | 2-Oxoglutarate + L-phenylalanine <-> L-glutamate + keto-phenylpyruvate | cytosol | 2.6.1.1, 2.6.1.42, 2.6.1.5, 2.6.1.57, 2.6.1.58, 2.6.1.9 | 760880.3.131_18.peg or 760880.3.1566_21.peg | -

Subsystem: Phenylalanine metabolism